One subsystem of Model Exported from COBRA Toolbox (emilpaulitz/PCM), a genome-scale metabolic model of an organism or community that the file does not name: 18 reactions and 11 genes.

- H2O, water + 2 Adenosine 5-triphosphate + Glutamine + Bicarbonate => 2 Adenosine 5-diphosphate + Orthophosphate + Glutamate + 2 H+, proton + Carbamoyl phosphate in the chloroplast. CBP synthase (EC 6.3.5.5), encoded by ATJea_1G36610 and ATJea_3G36750. KEGG R00575.
- Adenosine 5-diphosphate + N-Acetyl-L-glutamate 5-phosphate => Adenosine 5-triphosphate + H+, proton + N-Acetyl-L-glutamate in the chloroplast. ATP:N-acetyl-L-glutamate 5-phosphotransferase (reversible) (EC 2.7.2.8), encoded by ATJea_3G52860.
- Adenosine 5-triphosphate + Glutamate + Ammonia => Adenosine 5-diphosphate + Orthophosphate + Glutamine + H+, proton in the chloroplast. Gln synthetase (EC 6.3.1.2), encoded by ATJea_5G35950. KEGG R00253.
- [FA0705] CoA 2:0 [Acetyl coenzyme A] + Glutamate + H+, proton => N-Acetyl-L-glutamate + Coenzyme A in the chloroplast. acetyl-CoA:L-glutamate N-acetyltransferase, encoded by ATJea_2G36440.
- N-Acetyl-L-glutamate + Coenzyme A => [FA0705] CoA 2:0 [Acetyl coenzyme A] + Glutamate + H+, proton in the chloroplast. acetyl-CoA:L-glutamate N-acetyltransferase (reversible), encoded by ATJea_2G36440.
- [FA0705] CoA 2:0 [Acetyl coenzyme A] + Glutamate + H+, proton => N-Acetyl-L-glutamate + Coenzyme A in the chloroplast. acetyl-CoA:L-glutamate N-acetyltransferase, encoded by ATJea_4G44570.
- N-Acetyl-L-glutamate + Coenzyme A => [FA0705] CoA 2:0 [Acetyl coenzyme A] + Glutamate + H+, proton in the chloroplast. acetyl-CoA:L-glutamate N-acetyltransferase (reversible), encoded by ATJea_4G44570.
- Glutamate + H+, proton + N-Acetylornithine => L-Ornithine + N-Acetyl-L-glutamate in the chloroplast. N2-Acetyl-L-ornithine:L-glutamate N-acetyltransferase (EC 2.3.1.35), encoded by ATJea_2G36440.
- L-Ornithine + Carbamoyl phosphate => Orthophosphate + L-Citrulline in the chloroplast. Carbamoyl-phosphate:L-ornithine carbamoyltransferase (EC 2.1.3.3), encoded by ATJea_1G67630.
- Orthophosphate + L-Citrulline => L-Ornithine + Carbamoyl phosphate in the chloroplast. Carbamoyl-phosphate:L-ornithine carbamoyltransferase (reversible) (EC 2.1.3.3), encoded by ATJea_1G67630.
- Adenosine 5-triphosphate + Aspartate + L-Citrulline => Adenosine 5-monophosphate + Diphosphate, Pyrophosphate + N-(L-Arginino)succinate in the chloroplast. L-Citrulline:L-aspartate ligase (AMP-forming) (EC 6.3.4.5), encoded by ATJea_4G31660.
- N-(L-Arginino)succinate => L-Arginine + 2 H+, proton + Fumarate in the chloroplast. 2-(Nomega-L-arginino)succinate arginine-lyase (fumarate-forming) (EC 4.3.2.1), encoded by ATJea_5G19300.
- L-Arginine + 2 H+, proton + Fumarate => N-(L-Arginino)succinate in the chloroplast. 2-(Nomega-L-arginino)succinate arginine-lyase (fumarate-forming) (reversible) (EC 4.3.2.1), encoded by ATJea_5G19300.
- alpha-Ketoglutarate, 2-Oxoglutarate + H+, proton + N-Acetylornithine => Glutamate + N-Acetyl-L-glutamate 5-semialdehyde in the chloroplast. N2-Acetyl-L-ornithine:2-oxoglutarate aminotransferase (EC 2.6.1.11), encoded by ATJea_1G72720.
- Glutamate + N-Acetyl-L-glutamate 5-semialdehyde => alpha-Ketoglutarate, 2-Oxoglutarate + H+, proton + N-Acetylornithine in the chloroplast. N2-Acetyl-L-ornithine:2-oxoglutarate aminotransferase (reversible) (EC 2.6.1.11), encoded by ATJea_1G72720.
- Adenosine 5-triphosphate + H+, proton + N-Acetyl-L-glutamate => Adenosine 5-diphosphate + N-Acetyl-L-glutamate 5-phosphate in the chloroplast. ATP:N-acetyl-L-glutamate 5-phosphotransferase (EC 2.7.2.8), encoded by ATJea_3G52860.
- Nicotinamide adenine dinucleotide phosphate - reduced + N-Acetyl-L-glutamate 5-phosphate => Nicotinamide adenine dinucleotide phosphate + Orthophosphate + H+, proton + N-Acetyl-L-glutamate 5-semialdehyde in the chloroplast. N-acetyl-L-glutamate-5-semialdehyde:NADP+ 5-oxidoreductase (phosphrylating) (reversible) (EC 1.2.1.38), encoded by ATJea_2G19800.
- Nicotinamide adenine dinucleotide phosphate + Orthophosphate + H+, proton + N-Acetyl-L-glutamate 5-semialdehyde => Nicotinamide adenine dinucleotide phosphate - reduced + N-Acetyl-L-glutamate 5-phosphate in the chloroplast. N-acetyl-L-glutamate-5-semialdehyde:NADP+ 5-oxidoreductase (phosphrylating) (EC 1.2.1.38), encoded by ATJea_2G19800.

Genes: ATJea_1G36610, ATJea_3G36750, ATJea_5G35950, ATJea_2G36440, ATJea_4G44570, ATJea_5G19300, ATJea_1G67630, ATJea_4G31660, ATJea_1G72720, ATJea_3G52860, ATJea_2G19800

Subsystem: MetaCyc:L-arginine biosynthesis II (acetyl cycle)